Pathway: Metabolic pathways - Janthinobacterium sp. B9-8 (part 1 of 7)
KEGG pathway jab01100
Organism: Janthinobacterium sp. B9-8 (Prokaryotes > Bacteria > Betaproteobacteria > Janthinobacterium)
Derived from the reference map by orthology, which does not show that the pathway is active here.
Class: Pathway map

[Fatty acid biosynthesis, elongation (module M00083, complete in this genome)]
1) Acetyl-[acyl-carrier protein] + Malonyl-[acyl-carrier protein] <=> Acetoacetyl-[acp]. Acetyl-[acyl-carrier protein] + Malonyl-[acyl-carrier protein] <=> Acetoacetyl-[acp] + CO2 + Acyl-carrier protein (R04355, EC 2.3.1.179, 2.3.1.41). Catalysed by 3-oxoacyl-[acyl-carrier-protein] synthase I: VN23_07170; 3-oxoacyl-[acyl-carrier-protein] synthase II: VN23_07185, VN23_14905.
2) Acetoacetyl-[acp] <=> (3R)-3-Hydroxybutanoyl-[acyl-carrier protein]. (3R)-3-Hydroxybutanoyl-[acyl-carrier protein] + NADP+ <=> Acetoacetyl-[acp] + NADPH + H+ (R04533, EC 1.1.1.100). Catalysed by 3-oxoacyl-[acyl-carrier protein] reductase: fabG (VN23_07180), VN23_09705, fabG (VN23_14915).
3) (3R)-3-Hydroxybutanoyl-[acyl-carrier protein] <=> But-2-enoyl-[acyl-carrier protein]. (3R)-3-Hydroxybutanoyl-[acyl-carrier protein] <=> But-2-enoyl-[acyl-carrier protein] + H2O (R04428, EC 4.2.1.59). Catalysed by 3-hydroxyacyl-[acyl-carrier-protein] dehydratase: VN23_05965.
4) But-2-enoyl-[acyl-carrier protein] <=> Butyryl-[acp]. Butyryl-[acp] + NAD+ <=> But-2-enoyl-[acyl-carrier protein] + NADH + H+ (R04429, EC 1.3.1.9). Catalysed by enoyl-[acyl-carrier protein] reductase I: VN23_00645, VN23_16410. Alternatively: Butyryl-[acp] + NADP+ <=> But-2-enoyl-[acyl-carrier protein] + NADPH + H+ (R04430, EC 1.3.1.10). Catalysed by enoyl-[acyl-carrier protein] reductase I: VN23_00645, VN23_16410.
5) Butyryl-[acp] + Malonyl-[acyl-carrier protein] <=> 3-Oxohexanoyl-[acp]. Butyryl-[acp] + Malonyl-[acyl-carrier protein] <=> 3-Oxohexanoyl-[acp] + CO2 + Acyl-carrier protein (R04952, EC 2.3.1.179, 2.3.1.41). Catalysed by 3-oxoacyl-[acyl-carrier-protein] synthase I: VN23_07170; 3-oxoacyl-[acyl-carrier-protein] synthase II: VN23_07185, VN23_14905.
6) 3-Oxohexanoyl-[acp] <=> (3R)-3-Hydroxyhexanoyl-[acyl-carrier protein]. (3R)-3-Hydroxyhexanoyl-[acyl-carrier protein] + NADP+ <=> 3-Oxohexanoyl-[acp] + NADPH + H+ (R04953, EC 1.1.1.100). Catalysed by 3-oxoacyl-[acyl-carrier protein] reductase: fabG, VN23_09705.
7) (3R)-3-Hydroxyhexanoyl-[acyl-carrier protein] <=> trans-Hex-2-enoyl-[acp]. (3R)-3-Hydroxyhexanoyl-[acyl-carrier protein] <=> trans-Hex-2-enoyl-[acp] + H2O (R04954, EC 4.2.1.59). Catalysed by 3-hydroxyacyl-[acyl-carrier-protein] dehydratase: VN23_05965.
8) trans-Hex-2-enoyl-[acp] <=> Hexanoyl-[acp]. Hexanoyl-[acp] + NAD+ <=> trans-Hex-2-enoyl-[acp] + NADH + H+ (R04955, EC 1.3.1.9). Catalysed by enoyl-[acyl-carrier protein] reductase I: VN23_00645, VN23_16410. Alternatively: Hexanoyl-[acp] + NADP+ <=> trans-Hex-2-enoyl-[acp] + NADPH + H+ (R04956, EC 1.3.1.10). Catalysed by enoyl-[acyl-carrier protein] reductase I: VN23_00645, VN23_16410.
9) Hexanoyl-[acp] + Malonyl-[acyl-carrier protein] <=> 3-Oxooctanoyl-[acp]. Hexanoyl-[acp] + Malonyl-[acyl-carrier protein] <=> 3-Oxooctanoyl-[acp] + CO2 + Acyl-carrier protein (R04957, EC 2.3.1.179, 2.3.1.41). Catalysed by 3-oxoacyl-[acyl-carrier-protein] synthase I: VN23_07170; 3-oxoacyl-[acyl-carrier-protein] synthase II: VN23_07185, VN23_14905.
10) 3-Oxooctanoyl-[acp] <=> (3R)-3-Hydroxyoctanoyl-[acyl-carrier protein]. (3R)-3-Hydroxyoctanoyl-[acyl-carrier protein] + NADP+ <=> 3-Oxooctanoyl-[acp] + NADPH + H+ (R04536, EC 1.1.1.100). Catalysed by 3-oxoacyl-[acyl-carrier protein] reductase: fabG, VN23_09705.
11) (3R)-3-Hydroxyoctanoyl-[acyl-carrier protein] <=> trans-Oct-2-enoyl-[acp]. (3R)-3-Hydroxyoctanoyl-[acyl-carrier protein] <=> trans-Oct-2-enoyl-[acp] + H2O (R04537, EC 4.2.1.59). Catalysed by 3-hydroxyacyl-[acyl-carrier-protein] dehydratase: VN23_05965.
12) trans-Oct-2-enoyl-[acp] <=> Octanoyl-[acp]. Octanoyl-[acp] + NAD+ <=> trans-Oct-2-enoyl-[acp] + NADH + H+ (R04958, EC 1.3.1.9). Catalysed by enoyl-[acyl-carrier protein] reductase I: VN23_00645, VN23_16410. Alternatively: Octanoyl-[acp] + NADP+ <=> trans-Oct-2-enoyl-[acp] + NADPH + H+ (R04959, EC 1.3.1.10). Catalysed by enoyl-[acyl-carrier protein] reductase I: VN23_00645, VN23_16410.
13) Octanoyl-[acp] + Malonyl-[acyl-carrier protein] <=> 3-Oxodecanoyl-[acp]. Octanoyl-[acp] + Malonyl-[acyl-carrier protein] <=> 3-Oxodecanoyl-[acp] + CO2 + Acyl-carrier protein (R04960, EC 2.3.1.179, 2.3.1.41). Catalysed by 3-oxoacyl-[acyl-carrier-protein] synthase I: VN23_07170; 3-oxoacyl-[acyl-carrier-protein] synthase II: VN23_07185, VN23_14905.
14) 3-Oxodecanoyl-[acp] <=> (3R)-3-Hydroxydecanoyl-[acyl-carrier protein]. (3R)-3-Hydroxydecanoyl-[acyl-carrier protein] + NADP+ <=> 3-Oxodecanoyl-[acp] + NADPH (R04534, EC 1.1.1.100). Catalysed by 3-oxoacyl-[acyl-carrier protein] reductase: fabG, VN23_09705.
15) (3R)-3-Hydroxydecanoyl-[acyl-carrier protein] <=> trans-Dec-2-enoyl-[acp]. (3R)-3-Hydroxydecanoyl-[acyl-carrier protein] <=> trans-Dec-2-enoyl-[acp] + H2O (R04535, EC 4.2.1.59). Catalysed by 3-hydroxyacyl-[acyl-carrier-protein] dehydratase: VN23_05965.
16) trans-Dec-2-enoyl-[acp] <=> Decanoyl-[acp]. Decanoyl-[acp] + NAD+ <=> trans-Dec-2-enoyl-[acp] + NADH + H+ (R04961, EC 1.3.1.9). Catalysed by enoyl-[acyl-carrier protein] reductase I: VN23_00645, VN23_16410. Alternatively: Decanoyl-[acp] + NADP+ <=> trans-Dec-2-enoyl-[acp] + NADPH + H+ (R04962, EC 1.3.1.10). Catalysed by enoyl-[acyl-carrier protein] reductase I: VN23_00645, VN23_16410.
17) Decanoyl-[acp] + Malonyl-[acyl-carrier protein] <=> 3-Oxododecanoyl-[acp]. Decanoyl-[acp] + Malonyl-[acyl-carrier protein] <=> 3-Oxododecanoyl-[acp] + CO2 + Acyl-carrier protein (R04963, EC 2.3.1.179, 2.3.1.41). Catalysed by 3-oxoacyl-[acyl-carrier-protein] synthase I: VN23_07170; 3-oxoacyl-[acyl-carrier-protein] synthase II: VN23_07185, VN23_14905.
18) 3-Oxododecanoyl-[acp] <=> (3R)-3-Hydroxydodecanoyl-[acyl-carrier protein]. (3R)-3-Hydroxydodecanoyl-[acyl-carrier protein] + NADP+ <=> 3-Oxododecanoyl-[acp] + NADPH + H+ (R04964, EC 1.1.1.100). Catalysed by 3-oxoacyl-[acyl-carrier protein] reductase: fabG, VN23_09705.
19) (3R)-3-Hydroxydodecanoyl-[acyl-carrier protein] <=> trans-Dodec-2-enoyl-[acp]. (3R)-3-Hydroxydodecanoyl-[acyl-carrier protein] <=> trans-Dodec-2-enoyl-[acp] + H2O (R04965, EC 4.2.1.59). Catalysed by 3-hydroxyacyl-[acyl-carrier-protein] dehydratase: VN23_05965.
20) trans-Dodec-2-enoyl-[acp] <=> Dodecanoyl-[acyl-carrier protein]. Dodecanoyl-[acyl-carrier protein] + NAD+ <=> trans-Dodec-2-enoyl-[acp] + NADH + H+ (R04724, EC 1.3.1.9). Catalysed by enoyl-[acyl-carrier protein] reductase I: VN23_00645, VN23_16410. Alternatively: Dodecanoyl-[acyl-carrier protein] + NADP+ <=> trans-Dodec-2-enoyl-[acp] + NADPH + H+ (R04725, EC 1.3.1.10). Catalysed by enoyl-[acyl-carrier protein] reductase I: VN23_00645, VN23_16410.
21) Dodecanoyl-[acyl-carrier protein] + Malonyl-[acyl-carrier protein] <=> 3-Oxotetradecanoyl-[acp]. Dodecanoyl-[acyl-carrier protein] + Malonyl-[acyl-carrier protein] <=> 3-Oxotetradecanoyl-[acp] + CO2 + Acyl-carrier protein (R04726, EC 2.3.1.179, 2.3.1.41). Catalysed by 3-oxoacyl-[acyl-carrier-protein] synthase I: VN23_07170; 3-oxoacyl-[acyl-carrier-protein] synthase II: VN23_07185, VN23_14905.
22) 3-Oxotetradecanoyl-[acp] <=> (3R)-3-Hydroxytetradecanoyl-[acyl-carrier protein]. (3R)-3-Hydroxytetradecanoyl-[acyl-carrier protein] + NADP+ <=> 3-Oxotetradecanoyl-[acp] + NADPH + H+ (R04566, EC 1.1.1.100). Catalysed by 3-oxoacyl-[acyl-carrier protein] reductase: fabG, VN23_09705.
23) (3R)-3-Hydroxytetradecanoyl-[acyl-carrier protein] <=> trans-Tetradec-2-enoyl-[acp]. (3R)-3-Hydroxytetradecanoyl-[acyl-carrier protein] <=> trans-Tetradec-2-enoyl-[acp] + H2O (R04568, EC 4.2.1.59). Catalysed by 3-hydroxyacyl-[acyl-carrier-protein] dehydratase: VN23_05965.
24) trans-Tetradec-2-enoyl-[acp] <=> Tetradecanoyl-[acp]. Tetradecanoyl-[acp] + NAD+ <=> trans-Tetradec-2-enoyl-[acp] + NADH + H+ (R04966, EC 1.3.1.9). Catalysed by enoyl-[acyl-carrier protein] reductase I: VN23_00645, VN23_16410. Alternatively: Tetradecanoyl-[acp] + NADP+ <=> trans-Tetradec-2-enoyl-[acp] + NADPH + H+ (R04967, EC 1.3.1.10). Catalysed by enoyl-[acyl-carrier protein] reductase I: VN23_00645, VN23_16410.
25) Tetradecanoyl-[acp] + Malonyl-[acyl-carrier protein] <=> 3-Oxohexadecanoyl-[acp]. Tetradecanoyl-[acp] + Malonyl-[acyl-carrier protein] <=> 3-Oxohexadecanoyl-[acp] + CO2 + Acyl-carrier protein (R04968, EC 2.3.1.179, 2.3.1.41). Catalysed by 3-oxoacyl-[acyl-carrier-protein] synthase I: VN23_07170; 3-oxoacyl-[acyl-carrier-protein] synthase II: VN23_07185, VN23_14905.
26) 3-Oxohexadecanoyl-[acp] <=> (3R)-3-Hydroxypalmitoyl-[acyl-carrier protein]. (3R)-3-Hydroxypalmitoyl-[acyl-carrier protein] + NADP+ <=> 3-Oxohexadecanoyl-[acp] + NADPH + H+ (R04543, EC 1.1.1.100). Catalysed by 3-oxoacyl-[acyl-carrier protein] reductase: fabG, VN23_09705.
27) (3R)-3-Hydroxypalmitoyl-[acyl-carrier protein] <=> trans-Hexadec-2-enoyl-[acp]. (3R)-3-Hydroxypalmitoyl-[acyl-carrier protein] <=> trans-Hexadec-2-enoyl-[acp] + H2O (R04544, EC 4.2.1.59). Catalysed by 3-hydroxyacyl-[acyl-carrier-protein] dehydratase: VN23_05965.
28) trans-Hexadec-2-enoyl-[acp] <=> Hexadecanoyl-[acp]. Hexadecanoyl-[acp] + NAD+ <=> trans-Hexadec-2-enoyl-[acp] + NADH + H+ (R04969, EC 1.3.1.9). Catalysed by enoyl-[acyl-carrier protein] reductase I: VN23_00645, VN23_16410. Alternatively: Hexadecanoyl-[acp] + NADP+ <=> trans-Hexadec-2-enoyl-[acp] + NADPH + H+ (R04970, EC 1.3.1.10). Catalysed by enoyl-[acyl-carrier protein] reductase I: VN23_00645, VN23_16410.

[Tetrahydrofolate biosynthesis, GTP => THF (module M00126, complete in this genome)]
1) GTP <=> Formamidopyrimidine nucleoside triphosphate. GTP + H2O <=> Formamidopyrimidine nucleoside triphosphate (R00428, EC 3.5.4.16). Catalysed by GTP cyclohydrolase IB: VN23_20825.
2) Formamidopyrimidine nucleoside triphosphate <=> 2,5-Diaminopyrimidine nucleoside triphosphate. Formamidopyrimidine nucleoside triphosphate + H2O <=> 2,5-Diaminopyrimidine nucleoside triphosphate + Formate (R05046, EC 3.5.4.16). Catalysed by GTP cyclohydrolase IB: VN23_20825.
3) 2,5-Diaminopyrimidine nucleoside triphosphate <=> 2,5-Diamino-6-(5'-triphosphoryl-3',4'-trihydroxy-2'-oxopentyl)-amino-4-oxopyrimidine (R05048, EC 3.5.4.16). Catalysed by GTP cyclohydrolase IB: VN23_20825.
4) 2,5-Diamino-6-(5'-triphosphoryl-3',4'-trihydroxy-2'-oxopentyl)-amino-4-oxopyrimidine <=> 7,8-Dihydroneopterin 3'-triphosphate. 7,8-Dihydroneopterin 3'-triphosphate + H2O <=> 2,5-Diamino-6-(5'-triphosphoryl-3',4'-trihydroxy-2'-oxopentyl)-amino-4-oxopyrimidine (R04639, EC 3.5.4.16). Catalysed by GTP cyclohydrolase IB: VN23_20825.
5) 7,8-Dihydroneopterin 3'-triphosphate <=> Dihydroneopterin phosphate. 7,8-Dihydroneopterin 3'-triphosphate + H2O <=> Dihydroneopterin phosphate + Diphosphate (R04638, EC 3.6.1.67). Catalysed by dihydroneopterin triphosphate diphosphatase: VN23_08270.
6) Dihydroneopterin phosphate <=> 7,8-Dihydroneopterin. Reaction R04621. No gene is listed for this step.
  Alternative to steps 5-6: 7,8-Dihydroneopterin 3'-triphosphate <=> 7,8-Dihydroneopterin. 7,8-Dihydroneopterin 3'-triphosphate + 3 H2O <=> 7,8-Dihydroneopterin + 3 Orthophosphate (R04620, EC 3.1.3.1). Catalysed by alkaline phosphatase: VN23_12075, VN23_12080; alkaline phosphatase D: VN23_03420.
7) 7,8-Dihydroneopterin <=> 6-(Hydroxymethyl)-7,8-dihydropterin. 7,8-Dihydroneopterin <=> Glycolaldehyde + 6-(Hydroxymethyl)-7,8-dihydropterin (R03504, EC 4.1.2.25). Catalysed by 7,8-dihydroneopterin aldolase/epimerase/oxygenase: VN23_03060.
8) 6-(Hydroxymethyl)-7,8-dihydropterin <=> 6-Hydroxymethyl-7,8-dihydropterin diphosphate. ATP + 6-(Hydroxymethyl)-7,8-dihydropterin <=> AMP + 6-Hydroxymethyl-7,8-dihydropterin diphosphate (R03503, EC 2.7.6.3). Catalysed by 2-amino-4-hydroxy-6-hydroxymethyldihydropteridine diphosphokinase: VN23_00075.
9) From the product of step 7: 6-(Hydroxymethyl)-7,8-dihydropterin <=> Dihydropteroate. 6-(Hydroxymethyl)-7,8-dihydropterin + 4-Aminobenzoate <=> Dihydropteroate + H2O (R03066, EC 2.5.1.15). Catalysed by dihydropteroate synthase: VN23_13120.
10) From the product of step 8: 6-Hydroxymethyl-7,8-dihydropterin diphosphate <=> Dihydropteroate. 6-Hydroxymethyl-7,8-dihydropterin diphosphate + 4-Aminobenzoate <=> Diphosphate + Dihydropteroate (R03067, EC 2.5.1.15). Catalysed by dihydropteroate synthase: VN23_13120.
11) Dihydropteroate <=> Dihydrofolate. ATP + Dihydropteroate + L-Glutamate <=> ADP + Orthophosphate + Dihydrofolate (R02237, EC 6.3.2.12, 6.3.2.17). Catalysed by dihydrofolate synthase / folylpolyglutamate synthase: VN23_06805.
12) Dihydrofolate <=> Tetrahydrofolate. Tetrahydrofolate + NAD+ <=> Dihydrofolate + NADH + H+ (R00936, EC 1.5.1.3). Catalysed by dihydrofolate reductase: VN23_05780. Alternatively: Tetrahydrofolate + NADP+ <=> Dihydrofolate + NADPH + H+ (R00939, EC 1.5.1.3). Catalysed by dihydrofolate reductase: VN23_05780.

[De novo purine biosynthesis, PRPP + glutamine => IMP (module M00048, complete in this genome)]
1) 5-Phospho-alpha-D-ribose 1-diphosphate + L-Glutamine <=> 5-Phosphoribosylamine. 5-Phosphoribosylamine + Diphosphate + L-Glutamate <=> L-Glutamine + 5-Phospho-alpha-D-ribose 1-diphosphate + H2O (R01072, EC 2.4.2.14). Catalysed by amidophosphoribosyltransferase: VN23_06790.
2) 5-Phosphoribosylamine <=> 5'-Phosphoribosylglycinamide. ATP + 5-Phosphoribosylamine + Glycine <=> ADP + Orthophosphate + 5'-Phosphoribosylglycinamide (R04144, EC 6.3.4.13). Catalysed by phosphoribosylamine---glycine ligase: VN23_15760.
3) 5'-Phosphoribosylglycinamide <=> 5'-Phosphoribosyl-N-formylglycinamide. 10-Formyltetrahydrofolate + 5'-Phosphoribosylglycinamide <=> Tetrahydrofolate + 5'-Phosphoribosyl-N-formylglycinamide (R04325, EC 2.1.2.2). Catalysed by phosphoribosylglycinamide formyltransferase 1: VN23_18575. Alternatively: Formate + ATP + 5'-Phosphoribosylglycinamide <=> ADP + Orthophosphate + 5'-Phosphoribosyl-N-formylglycinamide (R06974, EC 6.3.1.21). Catalysed by phosphoribosylglycinamide formyltransferase 2: VN23_03865.
4) 5'-Phosphoribosyl-N-formylglycinamide <=> 2-(Formamido)-N1-(5'-phosphoribosyl)acetamidine. ATP + 5'-Phosphoribosyl-N-formylglycinamide + L-Glutamine + H2O <=> ADP + Orthophosphate + 2-(Formamido)-N1-(5'-phosphoribosyl)acetamidine + L-Glutamate (R04463, EC 6.3.5.3). Catalysed by phosphoribosylformylglycinamidine synthase: VN23_20380.
5) 2-(Formamido)-N1-(5'-phosphoribosyl)acetamidine <=> Aminoimidazole ribotide. ATP + 2-(Formamido)-N1-(5'-phosphoribosyl)acetamidine <=> ADP + Orthophosphate + Aminoimidazole ribotide (R04208, EC 6.3.3.1). Catalysed by phosphoribosylformylglycinamidine cyclo-ligase: VN23_18570.
6) Aminoimidazole ribotide <=> 5-Carboxyamino-1-(5-phospho-D-ribosyl)imidazole. ATP + Aminoimidazole ribotide + HCO3- <=> ADP + Orthophosphate + 5-Carboxyamino-1-(5-phospho-D-ribosyl)imidazole (R07404, EC 6.3.4.18). Catalysed by 5-(carboxyamino)imidazole ribonucleotide synthase: VN23_16370.
7) 5-Carboxyamino-1-(5-phospho-D-ribosyl)imidazole <=> 1-(5-Phospho-D-ribosyl)-5-amino-4-imidazolecarboxylate (R07405, EC 5.4.99.18). Catalysed by 5-(carboxyamino)imidazole ribonucleotide mutase: VN23_16360.
8) 1-(5-Phospho-D-ribosyl)-5-amino-4-imidazolecarboxylate <=> 1-(5'-Phosphoribosyl)-5-amino-4-(N-succinocarboxamide)-imidazole. ATP + 1-(5-Phospho-D-ribosyl)-5-amino-4-imidazolecarboxylate + L-Aspartate <=> ADP + Orthophosphate + 1-(5'-Phosphoribosyl)-5-amino-4-(N-succinocarboxamide)-imidazole (R04591, EC 6.3.2.6). Catalysed by phosphoribosylaminoimidazole-succinocarboxamide synthase: VN23_18905.
9) 1-(5'-Phosphoribosyl)-5-amino-4-(N-succinocarboxamide)-imidazole <=> 1-(5'-Phosphoribosyl)-5-amino-4-imidazolecarboxamide. 1-(5'-Phosphoribosyl)-5-amino-4-(N-succinocarboxamide)-imidazole <=> Fumarate + 1-(5'-Phosphoribosyl)-5-amino-4-imidazolecarboxamide (R04559, EC 4.3.2.2). Catalysed by adenylosuccinate lyase: VN23_13225.
10) 1-(5'-Phosphoribosyl)-5-amino-4-imidazolecarboxamide <=> 1-(5'-Phosphoribosyl)-5-formamido-4-imidazolecarboxamide. 10-Formyltetrahydrofolate + 1-(5'-Phosphoribosyl)-5-amino-4-imidazolecarboxamide <=> Tetrahydrofolate + 1-(5'-Phosphoribosyl)-5-formamido-4-imidazolecarboxamide (R04560, EC 2.1.2.3). Catalysed by phosphoribosylaminoimidazolecarboxamide formyltransferase / IMP cyclohydrolase: purH (VN23_15770).
11) 1-(5'-Phosphoribosyl)-5-formamido-4-imidazolecarboxamide <=> IMP. IMP + H2O <=> 1-(5'-Phosphoribosyl)-5-formamido-4-imidazolecarboxamide (R01127, EC 3.5.4.10). Catalysed by phosphoribosylaminoimidazolecarboxamide formyltransferase / IMP cyclohydrolase: purH.

[Pentose phosphate pathway (Pentose phosphate cycle) (module M00004, complete in this genome)]
1) beta-D-Glucose 6-phosphate <=> D-Glucono-1,5-lactone 6-phosphate. beta-D-Glucose 6-phosphate + NADP+ <=> D-Glucono-1,5-lactone 6-phosphate + NADPH + H+ (R02736, EC 1.1.1.363, 1.1.1.49). Catalysed by glucose-6-phosphate 1-dehydrogenase: VN23_00850. Alternatively: beta-D-Glucose 6-phosphate + NAD+ <=> D-Glucono-1,5-lactone 6-phosphate + NADH + H+ (R10907, EC 1.1.1.363). Catalysed by glucose-6-phosphate 1-dehydrogenase: VN23_00850.
2) D-Glucono-1,5-lactone 6-phosphate <=> 6-Phospho-D-gluconate. D-Glucono-1,5-lactone 6-phosphate + H2O <=> 6-Phospho-D-gluconate (R02035, EC 3.1.1.31). Catalysed by 6-phosphogluconolactonase: VN23_00845.
3) 6-Phospho-D-gluconate <=> D-Ribulose 5-phosphate. 6-Phospho-D-gluconate + NADP+ <=> D-Ribulose 5-phosphate + CO2 + NADPH + H+ (R01528, EC 1.1.1.44). Catalysed by 6-phosphogluconate dehydrogenase: VN23_16740. Alternatively: 6-Phospho-D-gluconate + NAD+ <=> D-Ribulose 5-phosphate + CO2 + NADH + H+ (R10221, EC 1.1.1.343). Catalysed by 6-phosphogluconate dehydrogenase: VN23_16740.
4) D-Ribulose 5-phosphate <=> D-Xylulose 5-phosphate (R01529, EC 5.1.3.1). Catalysed by ribulose-phosphate 3-epimerase: VN23_05795.
5) From the product of step 3: D-Ribulose 5-phosphate <=> D-Ribose 5-phosphate. D-Ribose 5-phosphate <=> D-Ribulose 5-phosphate (R01056, EC 5.3.1.6). Catalysed by ribose 5-phosphate isomerase A: VN23_00290.
6) D-Ribose 5-phosphate + D-Xylulose 5-phosphate <=> Sedoheptulose 7-phosphate + D-Glyceraldehyde 3-phosphate. Sedoheptulose 7-phosphate + D-Glyceraldehyde 3-phosphate <=> D-Ribose 5-phosphate + D-Xylulose 5-phosphate (R01641, EC 2.2.1.1). Catalysed by transketolase: VN23_19775, VN23_20250, VN23_20255.
7) Sedoheptulose 7-phosphate + D-Glyceraldehyde 3-phosphate <=> D-Erythrose 4-phosphate + D-Fructose 6-phosphate (R08575, EC 2.2.1.2). Catalysed by transaldolase: VN23_13800.
8) D-Erythrose 4-phosphate + D-Xylulose 5-phosphate <=> D-Fructose 6-phosphate + D-Glyceraldehyde 3-phosphate. D-Fructose 6-phosphate + D-Glyceraldehyde 3-phosphate <=> D-Erythrose 4-phosphate + D-Xylulose 5-phosphate (R01067, EC 2.2.1.1). Catalysed by transketolase: VN23_19775, VN23_20250, VN23_20255.
9) D-Fructose 6-phosphate <=> alpha-D-Glucose 6-phosphate. alpha-D-Glucose 6-phosphate <=> D-Fructose 6-phosphate (R13199, EC 5.3.1.9). Catalysed by glucose-6-phosphate isomerase: VN23_00835.
10) alpha-D-Glucose 6-phosphate <=> beta-D-Glucose 6-phosphate (R02739, EC 5.1.3.15, 5.3.1.9). Catalysed by glucose-6-phosphate 1-epimerase: VN23_08680; glucose-6-phosphate isomerase: VN23_00835.

[Citrate cycle (TCA cycle, Krebs cycle) (module M00009, complete in this genome)]
1) Acetyl-CoA + Oxaloacetate <=> Citrate. Citrate + CoA <=> Acetyl-CoA + H2O + Oxaloacetate (R00351, EC 2.3.3.1). Catalysed by citrate synthase: gltA (VN23_10070).
2) Citrate <=> Isocitrate. Citrate <=> cis-Aconitate + H2O (R01325, EC 4.2.1.3). Catalysed by aconitate hydratase 2 / 2-methylisocitrate dehydratase: VN23_06130. Then: Isocitrate <=> cis-Aconitate + H2O (R01900, EC 4.2.1.3). Catalysed by aconitate hydratase 2 / 2-methylisocitrate dehydratase: VN23_06130. Alternatively: Citrate <=> Isocitrate (R01324, EC 4.2.1.3). Catalysed by aconitate hydratase 2 / 2-methylisocitrate dehydratase: VN23_06130.
3) Isocitrate <=> 2-Oxoglutarate. Isocitrate + NADP+ <=> Oxalosuccinate + NADPH + H+ (R01899, EC 1.1.1.42). Catalysed by isocitrate dehydrogenase: VN23_15285. Then: Oxalosuccinate <=> 2-Oxoglutarate + CO2 (R00268, EC 1.1.1.42). Catalysed by isocitrate dehydrogenase: VN23_15285. Alternatively: Isocitrate + NADP+ <=> 2-Oxoglutarate + CO2 + NADPH + H+ (R00267, EC 1.1.1.42). Catalysed by isocitrate dehydrogenase: VN23_15285.
4) 2-Oxoglutarate + Enzyme N6-(lipoyl)lysine => [Dihydrolipoyllysine-residue succinyltransferase] S-succinyldihydrolipoyllysine. 2-Oxoglutarate + Thiamin diphosphate <=> 3-Carboxy-1-hydroxypropyl-ThPP + CO2 (R00621, EC 1.2.4.2). Catalysed by 2-oxoglutarate dehydrogenase E1 component: sucA (VN23_10065). Then: 3-Carboxy-1-hydroxypropyl-ThPP + Enzyme N6-(lipoyl)lysine <=> [Dihydrolipoyllysine-residue succinyltransferase] S-succinyldihydrolipoyllysine + Thiamin diphosphate (R03316, EC 1.2.4.2). Catalysed by 2-oxoglutarate dehydrogenase E1 component: sucA. Alternatively: 2-Oxoglutarate + Enzyme N6-(lipoyl)lysine <=> [Dihydrolipoyllysine-residue succinyltransferase] S-succinyldihydrolipoyllysine + CO2 (R01700, EC 1.2.4.2). Catalysed by 2-oxoglutarate dehydrogenase E1 component: sucA.
5) [Dihydrolipoyllysine-residue succinyltransferase] S-succinyldihydrolipoyllysine => Succinyl-CoA + Enzyme N6-(dihydrolipoyl)lysine. Succinyl-CoA + Enzyme N6-(dihydrolipoyl)lysine <=> CoA + [Dihydrolipoyllysine-residue succinyltransferase] S-succinyldihydrolipoyllysine (R02570, EC 2.3.1.61). Catalysed by 2-oxoglutarate dehydrogenase E2 component (dihydrolipoamide succinyltransferase): VN23_10060.
6) Enzyme N6-(dihydrolipoyl)lysine <=> Enzyme N6-(lipoyl)lysine. Enzyme N6-(dihydrolipoyl)lysine + NAD+ <=> Enzyme N6-(lipoyl)lysine + NADH + H+ (R07618, EC 1.8.1.4). Catalysed by dihydrolipoyl dehydrogenase: VN23_00820, VN23_10055.
7) Succinyl-CoA <=> Succinate. ATP + Succinate + CoA <=> ADP + Orthophosphate + Succinyl-CoA (R00405, EC 6.2.1.5). Catalysed by succinyl-CoA synthetase alpha subunit: VN23_10045; succinyl-CoA synthetase beta subunit: sucC (VN23_10050).
8) Succinate <=> Fumarate. Quinone + Succinate <=> Hydroquinone + Fumarate (R02164, EC 1.3.5.1). Catalysed by succinate dehydrogenase flavoprotein subunit: VN23_10085; succinate dehydrogenase iron-sulfur subunit: sdhB (VN23_10080); succinate dehydrogenase cytochrome b subunit: VN23_10095; succinate dehydrogenase membrane anchor subunit: VN23_10090; succinate dehydrogenase flavoprotein subunit: VN23_05450; succinate dehydrogenase iron-sulfur subunit: VN23_05455; succinate dehydrogenase subunit C: VN23_05460; succinate dehydrogenase subunit D: VN23_05465.
9) Fumarate <=> (S)-Malate. (S)-Malate <=> Fumarate + H2O (R01082, EC 4.2.1.2). Catalysed by fumarate hydratase, class I: VN23_09325; fumarate hydratase, class II: aspA (VN23_03440).
10) (S)-Malate <=> Oxaloacetate. (S)-Malate + NAD+ <=> Oxaloacetate + NADH + H+ (R00342, EC 1.1.1.37). Catalysed by malate dehydrogenase: VN23_10105.

[Heme biosynthesis, plants and bacteria, glutamate => heme (module M00121, complete in this genome)]
1) L-Glutamate <=> L-Glutamyl-tRNA(Glu). tRNA(Glu) + L-Glutamate + ATP <=> L-Glutamyl-tRNA(Glu) + Diphosphate + AMP (R05578, EC 6.1.1.17). Catalysed by glutamyl-tRNA synthetase: VN23_14870.
2) L-Glutamyl-tRNA(Glu) <=> (S)-4-Amino-5-oxopentanoate. L-Glutamyl-tRNA(Glu) + NADPH + H+ <=> (S)-4-Amino-5-oxopentanoate + tRNA(Glu) + NADP+ (R04109, EC 1.2.1.70). Catalysed by glutamyl-tRNA reductase: VN23_00185.
3) (S)-4-Amino-5-oxopentanoate <=> 5-Aminolevulinate. 5-Aminolevulinate <=> (S)-4-Amino-5-oxopentanoate (R02272, EC 5.4.3.8). Catalysed by glutamate-1-semialdehyde 2,1-aminomutase: VN23_17845.
4) 5-Aminolevulinate <=> Porphobilinogen. 2 5-Aminolevulinate <=> Porphobilinogen + 2 H2O (R00036, EC 4.2.1.24). Catalysed by porphobilinogen synthase: VN23_17485.
5) Porphobilinogen <=> Hydroxymethylbilane. 4 Porphobilinogen + H2O <=> Hydroxymethylbilane + 4 Ammonia (R00084, EC 2.5.1.61). Catalysed by hydroxymethylbilane synthase: VN23_18120.
6) Hydroxymethylbilane <=> Uroporphyrinogen III. Hydroxymethylbilane <=> Uroporphyrinogen III + H2O (R03165, EC 4.2.1.75). Catalysed by uroporphyrinogen-III synthase: VN23_18115.
7) Uroporphyrinogen III <=> Coproporphyrinogen III. Uroporphyrinogen III <=> Coproporphyrinogen III + 4 CO2 (R03197, EC 4.1.1.37). Catalysed by uroporphyrinogen decarboxylase: VN23_09570.
8) Coproporphyrinogen III <=> Protoporphyrinogen IX. Coproporphyrinogen III + Oxygen <=> Protoporphyrinogen IX + 2 CO2 + 2 H2O (R03220, EC 1.3.3.3). Catalysed by coproporphyrinogen III oxidase: VN23_00210. Alternatively: Coproporphyrinogen III + 2 S-Adenosyl-L-methionine <=> Protoporphyrinogen IX + 2 CO2 + 2 L-Methionine + 2 5'-Deoxyadenosine (R06895, EC 1.3.98.3). Catalysed by oxygen-independent coproporphyrinogen III oxidase: VN23_06910.
9) Protoporphyrinogen IX <=> Protoporphyrin. Protoporphyrinogen IX + 3 Quinone <=> Protoporphyrin + 3 Hydroquinone (R09489, EC 1.3.5.3). Catalysed by menaquinone-dependent protoporphyrinogen oxidase: VN23_06725. Alternatively: Protoporphyrinogen IX + 3 Acceptor <=> Protoporphyrin + 3 Reduced acceptor (R12605, EC 1.3.99.-). Catalysed by protoporphyrinogen IX oxidase: VN23_17835.
10) Protoporphyrin <=> Heme. Protoporphyrin + Fe2+ <=> Heme + 2 H+ (R00310, EC 4.98.1.1). Catalysed by protoporphyrin/coproporphyrin ferrochelatase: VN23_04775.

[Valine/isoleucine biosynthesis, pyruvate => valine / 2-oxobutanoate => isoleucine (module M00019, complete in this genome)]
1) Pyruvate <=> (S)-2-Acetolactate. (S)-2-Acetolactate + CO2 <=> 2 Pyruvate (R00226, EC 2.2.1.6). Catalysed by acetolactate synthase I/II/III large subunit: VN23_19325; acetolactate synthase I/III small subunit: VN23_19320.
2) (S)-2-Acetolactate <=> 3-Hydroxy-3-methyl-2-oxobutanoic acid (R05071, EC 1.1.1.86). Catalysed by ketol-acid reductoisomerase: VN23_19315.
3) 3-Hydroxy-3-methyl-2-oxobutanoic acid => (R)-2,3-Dihydroxy-3-methylbutanoate. (R)-2,3-Dihydroxy-3-methylbutanoate + NADP+ <=> 3-Hydroxy-3-methyl-2-oxobutanoic acid + NADPH + H+ (R04440, EC 1.1.1.86). Catalysed by ketol-acid reductoisomerase: VN23_19315.
  Alternative to steps 2-3: (S)-2-Acetolactate => (R)-2,3-Dihydroxy-3-methylbutanoate. (R)-2,3-Dihydroxy-3-methylbutanoate + NADP+ <=> (S)-2-Acetolactate + NADPH + H+ (R04439, EC 1.1.1.86). Catalysed by ketol-acid reductoisomerase: VN23_19315.
4) (R)-2,3-Dihydroxy-3-methylbutanoate <=> 3-Methyl-2-oxobutanoic acid. (R)-2,3-Dihydroxy-3-methylbutanoate <=> 3-Methyl-2-oxobutanoic acid + H2O (R04441, EC 4.2.1.9). Catalysed by dihydroxy-acid dehydratase: VN23_00335.
5) 3-Methyl-2-oxobutanoic acid <=> L-Valine. L-Valine + 2-Oxoglutarate <=> 3-Methyl-2-oxobutanoic acid + L-Glutamate (R01214, EC 2.6.1.42). Catalysed by branched-chain amino acid aminotransferase: VN23_10795.
6) New starting compound: 2-Oxobutanoate <=> (S)-2-Aceto-2-hydroxybutanoate. Pyruvate + 2-Oxobutanoate <=> (S)-2-Aceto-2-hydroxybutanoate + CO2 (R08648, EC 2.2.1.6). Catalysed by acetolactate synthase I/II/III large subunit: VN23_19325; acetolactate synthase I/III small subunit: VN23_19320.
7) (S)-2-Aceto-2-hydroxybutanoate <=> (R)-3-Hydroxy-3-methyl-2-oxopentanoate (R05069, EC 1.1.1.86). Catalysed by ketol-acid reductoisomerase: VN23_19315.
8) (R)-3-Hydroxy-3-methyl-2-oxopentanoate => (R)-2,3-Dihydroxy-3-methylpentanoate. (R)-2,3-Dihydroxy-3-methylpentanoate + NADP+ <=> (R)-3-Hydroxy-3-methyl-2-oxopentanoate + NADPH + H+ (R05068, EC 1.1.1.86). Catalysed by ketol-acid reductoisomerase: VN23_19315.
9) (R)-2,3-Dihydroxy-3-methylpentanoate <=> (S)-3-Methyl-2-oxopentanoic acid. (R)-2,3-Dihydroxy-3-methylpentanoate <=> (S)-3-Methyl-2-oxopentanoic acid + H2O (R05070, EC 4.2.1.9). Catalysed by dihydroxy-acid dehydratase: VN23_00335.
10) (S)-3-Methyl-2-oxopentanoic acid <=> L-Isoleucine. L-Isoleucine + 2-Oxoglutarate <=> (S)-3-Methyl-2-oxopentanoic acid + L-Glutamate (R02199, EC 2.6.1.42). Catalysed by branched-chain amino acid aminotransferase: VN23_10795.

[Histidine biosynthesis, PRPP => histidine (module M00026, complete in this genome)]
1) 5-Phospho-alpha-D-ribose 1-diphosphate <=> 1-(5-Phospho-D-ribosyl)-ATP. 1-(5-Phospho-D-ribosyl)-ATP + Diphosphate <=> ATP + 5-Phospho-alpha-D-ribose 1-diphosphate (R01071, EC 2.4.2.17). Catalysed by ATP phosphoribosyltransferase: hisG (VN23_18420); ATP phosphoribosyltransferase regulatory subunit: hisZ (VN23_04675).
2) 1-(5-Phospho-D-ribosyl)-ATP <=> Phosphoribosyl-AMP. 1-(5-Phospho-D-ribosyl)-ATP + H2O <=> Phosphoribosyl-AMP + Diphosphate (R04035, EC 3.6.1.31). Catalysed by phosphoribosyl-ATP pyrophosphohydrolase: VN23_18280.
3) Phosphoribosyl-AMP <=> 5-(5-Phospho-D-ribosylaminoformimino)-1-(5-phosphoribosyl)-imidazole-4-carboxamide. Phosphoribosyl-AMP + H2O <=> 5-(5-Phospho-D-ribosylaminoformimino)-1-(5-phosphoribosyl)-imidazole-4-carboxamide (R04037, EC 3.5.4.19). Catalysed by phosphoribosyl-AMP cyclohydrolase: hisI (VN23_18285).
4) 5-(5-Phospho-D-ribosylaminoformimino)-1-(5-phosphoribosyl)-imidazole-4-carboxamide <=> N-(5'-Phospho-D-1'-ribulosylformimino)-5-amino-1-(5''-phospho-D-ribosyl)-4-imidazolecarboxamide (R04640, EC 5.3.1.16). Catalysed by phosphoribosylformimino-5-aminoimidazole carboxamide ribotide isomerase: VN23_18300.
5) N-(5'-Phospho-D-1'-ribulosylformimino)-5-amino-1-(5''-phospho-D-ribosyl)-4-imidazolecarboxamide <=> D-erythro-1-(Imidazol-4-yl)glycerol 3-phosphate. N-(5'-Phospho-D-1'-ribulosylformimino)-5-amino-1-(5''-phospho-D-ribosyl)-4-imidazolecarboxamide + L-Glutamine <=> D-erythro-1-(Imidazol-4-yl)glycerol 3-phosphate + 1-(5'-Phosphoribosyl)-5-amino-4-imidazolecarboxamide + L-Glutamate (R04558, EC 4.3.2.10). Catalysed by imidazole glycerol-phosphate synthase subunit HisF: VN23_18290; imidazole glycerol-phosphate synthase subunit HisH: hisH (VN23_18305).
6) D-erythro-1-(Imidazol-4-yl)glycerol 3-phosphate <=> 3-(Imidazol-4-yl)-2-oxopropyl phosphate. D-erythro-1-(Imidazol-4-yl)glycerol 3-phosphate <=> 3-(Imidazol-4-yl)-2-oxopropyl phosphate + H2O (R03457, EC 4.2.1.19). Catalysed by imidazoleglycerol-phosphate dehydratase: VN23_18315.
7) 3-(Imidazol-4-yl)-2-oxopropyl phosphate <=> L-Histidinol phosphate. L-Histidinol phosphate + 2-Oxoglutarate <=> 3-(Imidazol-4-yl)-2-oxopropyl phosphate + L-Glutamate (R03243, EC 2.6.1.9). Catalysed by histidinol-phosphate aminotransferase: VN23_04295, VN23_11135.
8) L-Histidinol phosphate <=> L-Histidinol. L-Histidinol phosphate + H2O <=> L-Histidinol + Orthophosphate (R03013, EC 3.1.3.15). Catalysed by histidinol-phosphatase: VN23_03845.
9) L-Histidinol <=> L-Histidinal. L-Histidinol + NAD+ <=> L-Histidinal + NADH + H+ (R03012, EC 1.1.1.23). Catalysed by histidinol dehydrogenase: VN23_18365.
10) L-Histidinal <=> L-Histidine. L-Histidinal + H2O + NAD+ <=> L-Histidine + NADH + H+ (R01163, EC 1.1.1.23). Catalysed by histidinol dehydrogenase: VN23_18365.

[Glycolysis (Embden-Meyerhof pathway), glucose => pyruvate (module M00001, complete in this genome)]
1) alpha-D-Glucose <=> alpha-D-Glucose 6-phosphate. Polyphosphate + alpha-D-Glucose <=> Polyphosphate + alpha-D-Glucose 6-phosphate (R02189, EC 2.7.1.63). Catalysed by polyphosphate glucokinase: VN23_17935.
2) alpha-D-Glucose 6-phosphate <=> D-Fructose 6-phosphate. Reaction R13199 (VN23_00835), as in step 9 of module M00004.
